Choline/ethanolaminephosphotransferase (Choline/ethanolaminephosphotransferase 1, AAPT1, UniProt O82567) (part 1 of 2)

Organism: Arabidopsis thaliana
Cofactors: Magnesium
EC: 2.7.8.1;2.7.8.2;2.7.8.-

Reactions catalysed
1,2-Diacyl-sn-glycerol + CDP-Choline => Phosphatidylcholine + Cytidine monophosphate + Hydrogen Ion
1,2-Diacyl-sn-glycerol + CDP-N-methylethanolamine => Phosphatidyl-N-methylethanolamine + Cytidine monophosphate + Hydrogen Ion
CDP-N-dimethylethanolamine + 1,2-Diacyl-sn-glycerol => Phosphatidyl-N-dimethylethanolamine + Cytidine monophosphate + Hydrogen Ion
DG(16:0/16:0/0:0) + CDP-Choline => Cytidine monophosphate + Hydrogen Ion + PC(16:0/16:0)
CDP-ethanolamine + DG(16:0/16:0/0:0) => Cytidine monophosphate + PE(16:0/16:0)
CDP-N-methylethanolamine + DG(16:0/16:0/0:0) => Cytidine monophosphate + Hydrogen Ion + PE-NMe(16:0/16:0)
CDP-N-dimethylethanolamine + DG(16:0/16:0/0:0) => Cytidine monophosphate + Hydrogen Ion + PE-NMe2(16:0/16:0)
CDP-ethanolamine + 1,2-Diacyl-sn-glycerol => an L-1-Phosphatidylethanolamine + Cytidine monophosphate
DG(14:0/14:0/0:0) + CDP-Choline => Cytidine monophosphate + Hydrogen Ion + PC(14:0/14:0)
CDP-ethanolamine + DG(14:0/14:0/0:0) => Cytidine monophosphate + PE(14:0/14:0)
CDP-N-methylethanolamine + DG(14:0/14:0/0:0) => Cytidine monophosphate + Hydrogen Ion + PE-NMe(14:0/14:0)
CDP-N-dimethylethanolamine + DG(14:0/14:0/0:0) => Cytidine monophosphate + Hydrogen Ion + PE-NMe2(14:0/14:0)
CDP-ethanolamine + DG(16:0/18:0/0:0) => Cytidine monophosphate + PE(16:0/18:0)
CDP-N-methylethanolamine + DG(16:0/18:0/0:0) => Cytidine monophosphate + Hydrogen Ion + PE-NMe(16:0/18:0)
CDP-N-dimethylethanolamine + DG(16:0/18:0/0:0) => Cytidine monophosphate + Hydrogen Ion + PE-NMe2(16:0/18:0)
DG(16:0/18:0/0:0) + CDP-Choline => Cytidine monophosphate + Hydrogen Ion + PC(16:0/18:0)
CDP-ethanolamine + DG(16:0/18:1(9Z)/0:0) => Cytidine monophosphate + PE(16:0/18:1(9Z))
CDP-N-methylethanolamine + DG(16:0/18:1(9Z)/0:0) => Cytidine monophosphate + Hydrogen Ion + PE-NMe(16:0/18:1(9Z))
CDP-N-dimethylethanolamine + DG(16:0/18:1(9Z)/0:0) => Cytidine monophosphate + Hydrogen Ion + PE-NMe2(16:0/18:1(9Z))
DG(16:0/18:1(9Z)/0:0) + CDP-Choline => Cytidine monophosphate + Hydrogen Ion + PC(16:0/18:1(9Z))
CDP-ethanolamine + DG(16:0/18:1(11Z)/0:0) => Cytidine monophosphate + PE(16:0/18:1(11Z))
CDP-N-methylethanolamine + DG(16:0/18:1(11Z)/0:0) => Cytidine monophosphate + Hydrogen Ion + PE-NMe(16:0/18:1(11Z))
CDP-N-dimethylethanolamine + DG(16:0/18:1(11Z)/0:0) => Cytidine monophosphate + Hydrogen Ion + PE-NMe2(16:0/18:1(11Z))
DG(16:0/18:1(11Z)/0:0) + CDP-Choline => Cytidine monophosphate + Hydrogen Ion + PC(16:0/18:1(11Z))
CDP-ethanolamine + DG(16:0/18:2(9Z,12Z)/0:0) => Cytidine monophosphate + PE(16:0/18:2(9Z,12Z))
CDP-N-methylethanolamine + DG(16:0/18:2(9Z,12Z)/0:0) => Cytidine monophosphate + Hydrogen Ion + PE-NMe(16:0/18:2(9Z,12Z))
CDP-N-dimethylethanolamine + DG(16:0/18:2(9Z,12Z)/0:0) => Cytidine monophosphate + Hydrogen Ion + PE-NMe2(16:0/18:2(9Z,12Z))
DG(16:0/18:2(9Z,12Z)/0:0) + CDP-Choline => Cytidine monophosphate + Hydrogen Ion + PC(16:0/18:2(9Z,12Z))
CDP-ethanolamine + DG(16:0/18:3(6Z,9Z,12Z)/0:0) => Cytidine monophosphate + PE(16:0/18:3(6Z,9Z,12Z))
CDP-N-methylethanolamine + DG(16:0/18:3(6Z,9Z,12Z)/0:0) => Cytidine monophosphate + Hydrogen Ion + PE-NMe(16:0/18:3(6Z,9Z,12Z))
CDP-N-dimethylethanolamine + DG(16:0/18:3(6Z,9Z,12Z)/0:0) => Cytidine monophosphate + Hydrogen Ion + PE-NMe2(16:0/18:3(6Z,9Z,12Z))
DG(16:0/18:3(6Z,9Z,12Z)/0:0) + CDP-Choline => Cytidine monophosphate + Hydrogen Ion + PC(16:0/18:3(6Z,9Z,12Z))
CDP-ethanolamine + DG(16:0/18:3(9Z,12Z,15Z)/0:0) => Cytidine monophosphate + PE(16:0/18:3(9Z,12Z,15Z))
CDP-N-methylethanolamine + DG(16:0/18:3(9Z,12Z,15Z)/0:0) => Cytidine monophosphate + Hydrogen Ion + PE-NMe(16:0/18:3(9Z,12Z,15Z))
CDP-N-dimethylethanolamine + DG(16:0/18:3(9Z,12Z,15Z)/0:0) => Cytidine monophosphate + Hydrogen Ion + PE-NMe2(16:0/18:3(9Z,12Z,15Z))
DG(16:0/18:3(9Z,12Z,15Z)/0:0) + CDP-Choline => Cytidine monophosphate + Hydrogen Ion + PC(16:0/18:3(9Z,12Z,15Z))
CDP-ethanolamine + DG(16:0/20:0/0:0) => Cytidine monophosphate + PE(16:0/20:0)
CDP-N-methylethanolamine + DG(16:0/20:0/0:0) => Cytidine monophosphate + Hydrogen Ion + PE-NMe(16:0/20:0)
CDP-N-dimethylethanolamine + DG(16:0/20:0/0:0) => Cytidine monophosphate + Hydrogen Ion + PE-NMe2(16:0/20:0)
DG(16:0/20:0/0:0) + CDP-Choline => Cytidine monophosphate + Hydrogen Ion + PC(16:0/20:0)
CDP-ethanolamine + DG(16:0/20:1(11Z)/0:0) => Cytidine monophosphate + PE(16:0/20:1(11Z))
CDP-N-methylethanolamine + DG(16:0/20:1(11Z)/0:0) => Cytidine monophosphate + Hydrogen Ion + PE-NMe(16:0/20:1(11Z))
CDP-N-dimethylethanolamine + DG(16:0/20:1(11Z)/0:0) => Cytidine monophosphate + Hydrogen Ion + PE-NMe2(16:0/20:1(11Z))
DG(16:0/20:1(11Z)/0:0) + CDP-Choline => Cytidine monophosphate + Hydrogen Ion + PC(16:0/20:1(11Z))
CDP-ethanolamine + DG(16:0/20:1(13Z)/0:0) => Cytidine monophosphate + PE(16:0/20:1(13Z))
CDP-N-methylethanolamine + DG(16:0/20:1(13Z)/0:0) => Cytidine monophosphate + Hydrogen Ion + PE-NMe(16:0/20:1(13Z))
CDP-N-dimethylethanolamine + DG(16:0/20:1(13Z)/0:0) => Cytidine monophosphate + Hydrogen Ion + PE-NMe2(16:0/20:1(13Z))
DG(16:0/20:1(13Z)/0:0) + CDP-Choline => Cytidine monophosphate + Hydrogen Ion + PC(16:0/20:1(13Z))
CDP-ethanolamine + DG(16:0/22:0/0:0) => Cytidine monophosphate + PE(16:0/22:0)
CDP-N-methylethanolamine + DG(16:0/22:0/0:0) => Cytidine monophosphate + Hydrogen Ion + PE-NMe(16:0/22:0)
CDP-N-dimethylethanolamine + DG(16:0/22:0/0:0) => Cytidine monophosphate + Hydrogen Ion + PE-NMe2(16:0/22:0)
DG(16:0/22:0/0:0) + CDP-Choline => Cytidine monophosphate + Hydrogen Ion + PC(16:0/22:0)
CDP-ethanolamine + DG(16:0/22:1(13Z)/0:0) => Cytidine monophosphate + PE(16:0/22:1(13Z))
CDP-N-methylethanolamine + DG(16:0/22:1(13Z)/0:0) => Cytidine monophosphate + Hydrogen Ion + PE-NMe(16:0/22:1(13Z))
CDP-N-dimethylethanolamine + DG(16:0/22:1(13Z)/0:0) => Cytidine monophosphate + Hydrogen Ion + PE-NMe2(16:0/22:1(13Z))
DG(16:0/22:1(13Z)/0:0) + CDP-Choline => Cytidine monophosphate + Hydrogen Ion + PC(16:0/22:1(13Z))
CDP-ethanolamine + DG(18:0/18:0/0:0) => Cytidine monophosphate + PE(18:0/18:0)
CDP-N-methylethanolamine + DG(18:0/18:0/0:0) => Cytidine monophosphate + Hydrogen Ion + PE-NMe(18:0/18:0)
CDP-N-dimethylethanolamine + DG(18:0/18:0/0:0) => Cytidine monophosphate + Hydrogen Ion + PE-NMe2(18:0/18:0)
DG(18:0/18:0/0:0) + CDP-Choline => Cytidine monophosphate + Hydrogen Ion + PC(18:0/18:0)
CDP-ethanolamine + DG(18:0/18:1(9Z)/0:0) => Cytidine monophosphate + PE(18:0/18:1(9Z))
CDP-N-methylethanolamine + DG(18:0/18:1(9Z)/0:0) => Cytidine monophosphate + Hydrogen Ion + PE-NMe(18:0/18:1(9Z))
CDP-N-dimethylethanolamine + DG(18:0/18:1(9Z)/0:0) => Cytidine monophosphate + Hydrogen Ion + PE-NMe2(18:0/18:1(9Z))
DG(18:0/18:1(9Z)/0:0) + CDP-Choline => Cytidine monophosphate + Hydrogen Ion + PC(18:0/18:1(9Z))
CDP-ethanolamine + DG(18:0/18:1(11Z)/0:0) => Cytidine monophosphate + PE(18:0/18:1(11Z))
CDP-N-methylethanolamine + DG(18:0/18:1(11Z)/0:0) => Cytidine monophosphate + Hydrogen Ion + PE-NMe(18:0/18:1(11Z))
CDP-N-dimethylethanolamine + DG(18:0/18:1(11Z)/0:0) => Cytidine monophosphate + Hydrogen Ion + PE-NMe2(18:0/18:1(11Z))
DG(18:0/18:1(11Z)/0:0) + CDP-Choline => Cytidine monophosphate + Hydrogen Ion + PC(18:0/18:1(11Z))
CDP-ethanolamine + DG(18:0/18:2(9Z,12Z)/0:0) => Cytidine monophosphate + PE(18:0/18:2(9Z,12Z))
CDP-N-methylethanolamine + DG(18:0/18:2(9Z,12Z)/0:0) => Cytidine monophosphate + Hydrogen Ion + PE-NMe(18:0/18:2(9Z,12Z))
CDP-N-dimethylethanolamine + DG(18:0/18:2(9Z,12Z)/0:0) => Cytidine monophosphate + Hydrogen Ion + PE-NMe2(18:0/18:2(9Z,12Z))
DG(18:0/18:2(9Z,12Z)/0:0) + CDP-Choline => Cytidine monophosphate + Hydrogen Ion + PC(18:0/18:2(9Z,12Z))
CDP-ethanolamine + DG(18:0/18:3(6Z,9Z,12Z)/0:0) => Cytidine monophosphate + PE(18:0/18:3(6Z,9Z,12Z))
CDP-N-methylethanolamine + DG(18:0/18:3(6Z,9Z,12Z)/0:0) => Cytidine monophosphate + Hydrogen Ion + PE-NMe(18:0/18:3(6Z,9Z,12Z))
CDP-N-dimethylethanolamine + DG(18:0/18:3(6Z,9Z,12Z)/0:0) => Cytidine monophosphate + Hydrogen Ion + PE-NMe2(18:0/18:3(6Z,9Z,12Z))
DG(18:0/18:3(6Z,9Z,12Z)/0:0) + CDP-Choline => Cytidine monophosphate + Hydrogen Ion + PC(18:0/18:3(6Z,9Z,12Z))
CDP-ethanolamine + DG(18:0/18:3(9Z,12Z,15Z)/0:0) => Cytidine monophosphate + PE(18:0/18:3(9Z,12Z,15Z))
CDP-N-methylethanolamine + DG(18:0/18:3(9Z,12Z,15Z)/0:0) => Cytidine monophosphate + Hydrogen Ion + PE-NMe(18:0/18:3(9Z,12Z,15Z))
CDP-N-dimethylethanolamine + DG(18:0/18:3(9Z,12Z,15Z)/0:0) => Cytidine monophosphate + Hydrogen Ion + PE-NMe2(18:0/18:3(9Z,12Z,15Z))
DG(18:0/18:3(9Z,12Z,15Z)/0:0) + CDP-Choline => Cytidine monophosphate + Hydrogen Ion + PC(18:0/18:3(9Z,12Z,15Z))
CDP-ethanolamine + DG(18:0/20:0/0:0) => Cytidine monophosphate + PE(18:0/20:0)
CDP-N-methylethanolamine + DG(18:0/20:0/0:0) => Cytidine monophosphate + Hydrogen Ion + PE-NMe(18:0/20:0)
CDP-N-dimethylethanolamine + DG(18:0/20:0/0:0) => Cytidine monophosphate + Hydrogen Ion + PE-NMe2(18:0/20:0)
DG(18:0/20:0/0:0) + CDP-Choline => Cytidine monophosphate + Hydrogen Ion + PC(18:0/20:0)
CDP-ethanolamine + DG(18:0/20:1(11Z)/0:0) => Cytidine monophosphate + PE(18:0/20:1(11Z))
CDP-N-methylethanolamine + DG(18:0/20:1(11Z)/0:0) => Cytidine monophosphate + Hydrogen Ion + PE-NMe(18:0/20:1(11Z))
CDP-N-dimethylethanolamine + DG(18:0/20:1(11Z)/0:0) => Cytidine monophosphate + Hydrogen Ion + PE-NMe2(18:0/20:1(11Z))
DG(18:0/20:1(11Z)/0:0) + CDP-Choline => Cytidine monophosphate + Hydrogen Ion + PC(18:0/20:1(11Z))
CDP-ethanolamine + DG(18:0/20:1(13Z)/0:0) => Cytidine monophosphate + PE(18:0/20:1(13Z))
CDP-N-methylethanolamine + DG(18:0/20:1(13Z)/0:0) => Cytidine monophosphate + Hydrogen Ion + PE-NMe(18:0/20:1(13Z))
CDP-N-dimethylethanolamine + DG(18:0/20:1(13Z)/0:0) => Cytidine monophosphate + Hydrogen Ion + PE-NMe2(18:0/20:1(13Z))
DG(18:0/20:1(13Z)/0:0) + CDP-Choline => Cytidine monophosphate + Hydrogen Ion + PC(18:0/20:1(13Z))
CDP-ethanolamine + DG(18:0/22:0/0:0) => Cytidine monophosphate + PE(18:0/22:0)
CDP-N-methylethanolamine + DG(18:0/22:0/0:0) => Cytidine monophosphate + Hydrogen Ion + PE-NMe(18:0/22:0)
CDP-N-dimethylethanolamine + DG(18:0/22:0/0:0) => Cytidine monophosphate + Hydrogen Ion + PE-NMe2(18:0/22:0)
DG(18:0/22:0/0:0) + CDP-Choline => Cytidine monophosphate + Hydrogen Ion + PC(18:0/22:0)
CDP-ethanolamine + DG(18:0/22:1(13Z)/0:0) => Cytidine monophosphate + PE(18:0/22:1(13Z))
CDP-N-methylethanolamine + DG(18:0/22:1(13Z)/0:0) => Cytidine monophosphate + Hydrogen Ion + PE-NMe(18:0/22:1(13Z))
CDP-N-dimethylethanolamine + DG(18:0/22:1(13Z)/0:0) => Cytidine monophosphate + Hydrogen Ion + PE-NMe2(18:0/22:1(13Z))
DG(18:0/22:1(13Z)/0:0) + CDP-Choline => Cytidine monophosphate + Hydrogen Ion + PC(18:0/22:1(13Z))
CDP-ethanolamine + DG(18:1(9Z)/18:1(9Z)/0:0) => Cytidine monophosphate + PE(18:1(9Z)/18:1(9Z))
CDP-N-methylethanolamine + DG(18:1(9Z)/18:1(9Z)/0:0) => Cytidine monophosphate + Hydrogen Ion + PE-NMe(18:1(9Z)/18:1(9Z))
CDP-N-dimethylethanolamine + DG(18:1(9Z)/18:1(9Z)/0:0) => Cytidine monophosphate + Hydrogen Ion + PE-NMe2(18:1(9Z)/18:1(9Z))
DG(18:1(9Z)/18:1(9Z)/0:0) + CDP-Choline => Cytidine monophosphate + Hydrogen Ion + PC(18:1(9Z)/18:1(9Z))
CDP-ethanolamine + DG(18:1(9Z)/18:1(11Z)/0:0) => Cytidine monophosphate + PE(18:1(9Z)/18:1(11Z))
CDP-N-methylethanolamine + DG(18:1(9Z)/18:1(11Z)/0:0) => Cytidine monophosphate + Hydrogen Ion + PE-NMe(18:1(9Z)/18:1(11Z))
CDP-N-dimethylethanolamine + DG(18:1(9Z)/18:1(11Z)/0:0) => Cytidine monophosphate + Hydrogen Ion + PE-NMe2(18:1(9Z)/18:1(11Z))
DG(18:1(9Z)/18:1(11Z)/0:0) + CDP-Choline => Cytidine monophosphate + Hydrogen Ion + PC(18:1(9Z)/18:1(11Z))
CDP-ethanolamine + DG(18:1(9Z)/18:2(9Z,12Z)/0:0) => Cytidine monophosphate + PE(18:1(9Z)/18:2(9Z,12Z))
CDP-N-methylethanolamine + DG(18:1(9Z)/18:2(9Z,12Z)/0:0) => Cytidine monophosphate + Hydrogen Ion + PE-NMe(18:1(9Z)/18:2(9Z,12Z))
CDP-N-dimethylethanolamine + DG(18:1(9Z)/18:2(9Z,12Z)/0:0) => Cytidine monophosphate + Hydrogen Ion + PE-NMe2(18:1(9Z)/18:2(9Z,12Z))
DG(18:1(9Z)/18:2(9Z,12Z)/0:0) + CDP-Choline => Cytidine monophosphate + Hydrogen Ion + PC(18:1(9Z)/18:2(9Z,12Z))
CDP-ethanolamine + DG(18:1(9Z)/18:3(6Z,9Z,12Z)/0:0) => Cytidine monophosphate + PE(18:1(9Z)/18:3(6Z,9Z,12Z))
CDP-N-methylethanolamine + DG(18:1(9Z)/18:3(6Z,9Z,12Z)/0:0) => Cytidine monophosphate + Hydrogen Ion + PE-NMe(18:1(9Z)/18:3(6Z,9Z,12Z))
CDP-N-dimethylethanolamine + DG(18:1(9Z)/18:3(6Z,9Z,12Z)/0:0) => Cytidine monophosphate + Hydrogen Ion + PE-NMe2(18:1(9Z)/18:3(6Z,9Z,12Z))
DG(18:1(9Z)/18:3(6Z,9Z,12Z)/0:0) + CDP-Choline => Cytidine monophosphate + Hydrogen Ion + PC(18:1(9Z)/18:3(6Z,9Z,12Z))
CDP-ethanolamine + DG(18:1(9Z)/18:3(9Z,12Z,15Z)/0:0) => Cytidine monophosphate + PE(18:1(9Z)/18:3(9Z,12Z,15Z))
CDP-N-methylethanolamine + DG(18:1(9Z)/18:3(9Z,12Z,15Z)/0:0) => Cytidine monophosphate + Hydrogen Ion + PE-NMe(18:1(9Z)/18:3(9Z,12Z,15Z))
CDP-N-dimethylethanolamine + DG(18:1(9Z)/18:3(9Z,12Z,15Z)/0:0) => Cytidine monophosphate + Hydrogen Ion + PE-NMe2(18:1(9Z)/18:3(9Z,12Z,15Z))
DG(18:1(9Z)/18:3(9Z,12Z,15Z)/0:0) + CDP-Choline => Cytidine monophosphate + Hydrogen Ion + PC(18:1(9Z)/18:3(9Z,12Z,15Z))
CDP-ethanolamine + DG(18:1(9Z)/20:0/0:0) => Cytidine monophosphate + PE(18:1(9Z)/20:0)
CDP-N-methylethanolamine + DG(18:1(9Z)/20:0/0:0) => Cytidine monophosphate + Hydrogen Ion + PE-NMe(18:1(9Z)/20:0)
CDP-N-dimethylethanolamine + DG(18:1(9Z)/20:0/0:0) => Cytidine monophosphate + Hydrogen Ion + PE-NMe2(18:1(9Z)/20:0)
DG(18:1(9Z)/20:0/0:0) + CDP-Choline => Cytidine monophosphate + Hydrogen Ion + PC(18:1(9Z)/20:0)
CDP-ethanolamine + DG(18:1(9Z)/20:1(11Z)/0:0) => Cytidine monophosphate + PE(18:1(9Z)/20:1(11Z))
CDP-N-methylethanolamine + DG(18:1(9Z)/20:1(11Z)/0:0) => Cytidine monophosphate + Hydrogen Ion + PE-NMe(18:1(9Z)/20:1(11Z))
CDP-N-dimethylethanolamine + DG(18:1(9Z)/20:1(11Z)/0:0) => Cytidine monophosphate + Hydrogen Ion + PE-NMe2(18:1(9Z)/20:1(11Z))
DG(18:1(9Z)/20:1(11Z)/0:0) + CDP-Choline => Cytidine monophosphate + Hydrogen Ion + PC(18:1(9Z)/20:1(11Z))
CDP-ethanolamine + DG(18:1(9Z)/20:1(13Z)/0:0) => Cytidine monophosphate + PE(18:1(9Z)/20:1(13Z))
CDP-N-methylethanolamine + DG(18:1(9Z)/20:1(13Z)/0:0) => Cytidine monophosphate + Hydrogen Ion + PE-NMe(18:1(9Z)/20:1(13Z))
CDP-N-dimethylethanolamine + DG(18:1(9Z)/20:1(13Z)/0:0) => Cytidine monophosphate + Hydrogen Ion + PE-NMe2(18:1(9Z)/20:1(13Z))
DG(18:1(9Z)/20:1(13Z)/0:0) + CDP-Choline => Cytidine monophosphate + Hydrogen Ion + PC(18:1(9Z)/20:1(13Z))
CDP-ethanolamine + DG(18:1(9Z)/22:0/0:0) => Cytidine monophosphate + PE(18:1(9Z)/22:0)
CDP-N-methylethanolamine + DG(18:1(9Z)/22:0/0:0) => Cytidine monophosphate + Hydrogen Ion + PE-NMe(18:1(9Z)/22:0)
CDP-N-dimethylethanolamine + DG(18:1(9Z)/22:0/0:0) => Cytidine monophosphate + Hydrogen Ion + PE-NMe2(18:1(9Z)/22:0)
DG(18:1(9Z)/22:0/0:0) + CDP-Choline => Cytidine monophosphate + Hydrogen Ion + PC(18:1(9Z)/22:0)
CDP-ethanolamine + DG(18:1(9Z)/22:1(13Z)/0:0) => Cytidine monophosphate + PE(18:1(9Z)/22:1(13Z))
CDP-N-methylethanolamine + DG(18:1(9Z)/22:1(13Z)/0:0) => Cytidine monophosphate + Hydrogen Ion + PE-NMe(18:1(9Z)/22:1(13Z))
CDP-N-dimethylethanolamine + DG(18:1(9Z)/22:1(13Z)/0:0) => Cytidine monophosphate + Hydrogen Ion + PE-NMe2(18:1(9Z)/22:1(13Z))
DG(18:1(9Z)/22:1(13Z)/0:0) + CDP-Choline => Cytidine monophosphate + Hydrogen Ion + PC(18:1(9Z)/22:1(13Z))
CDP-ethanolamine + DG(18:1(11Z)/18:1(11Z)/0:0) => Cytidine monophosphate + PE(18:1(11Z)/18:1(11Z))
CDP-N-methylethanolamine + DG(18:1(11Z)/18:1(11Z)/0:0) => Cytidine monophosphate + Hydrogen Ion + PE-NMe(18:1(11Z)/18:1(11Z))
CDP-N-dimethylethanolamine + DG(18:1(11Z)/18:1(11Z)/0:0) => Cytidine monophosphate + Hydrogen Ion + PE-NMe2(18:1(11Z)/18:1(11Z))
DG(18:1(11Z)/18:1(11Z)/0:0) + CDP-Choline => Cytidine monophosphate + Hydrogen Ion + PC(18:1(11Z)/18:1(11Z))
CDP-ethanolamine + DG(18:1(11Z)/18:2(9Z,12Z)/0:0) => Cytidine monophosphate + PE(18:1(11Z)/18:2(9Z,12Z))
CDP-N-methylethanolamine + DG(18:1(11Z)/18:2(9Z,12Z)/0:0) => Cytidine monophosphate + Hydrogen Ion + PE-NMe(18:1(11Z)/18:2(9Z,12Z))
CDP-N-dimethylethanolamine + DG(18:1(11Z)/18:2(9Z,12Z)/0:0) => Cytidine monophosphate + Hydrogen Ion + PE-NMe2(18:1(11Z)/18:2(9Z,12Z))
DG(18:1(11Z)/18:2(9Z,12Z)/0:0) + CDP-Choline => Cytidine monophosphate + Hydrogen Ion + PC(18:1(11Z)/18:2(9Z,12Z))
CDP-ethanolamine + DG(18:1(11Z)/18:3(6Z,9Z,12Z)/0:0) => Cytidine monophosphate + PE(18:1(11Z)/18:3(6Z,9Z,12Z))
CDP-N-methylethanolamine + DG(18:1(11Z)/18:3(6Z,9Z,12Z)/0:0) => Cytidine monophosphate + Hydrogen Ion + PE-NMe(18:1(11Z)/18:3(6Z,9Z,12Z))
CDP-N-dimethylethanolamine + DG(18:1(11Z)/18:3(6Z,9Z,12Z)/0:0) => Cytidine monophosphate + Hydrogen Ion + PE-NMe2(18:1(11Z)/18:3(6Z,9Z,12Z))
DG(18:1(11Z)/18:3(6Z,9Z,12Z)/0:0) + CDP-Choline => Cytidine monophosphate + Hydrogen Ion + PC(18:1(11Z)/18:3(6Z,9Z,12Z))
CDP-ethanolamine + DG(18:1(11Z)/18:3(9Z,12Z,15Z)/0:0) => Cytidine monophosphate + PE(18:1(11Z)/18:3(9Z,12Z,15Z))
CDP-N-methylethanolamine + DG(18:1(11Z)/18:3(9Z,12Z,15Z)/0:0) => Cytidine monophosphate + Hydrogen Ion + PE-NMe(18:1(11Z)/18:3(9Z,12Z,15Z))
CDP-N-dimethylethanolamine + DG(18:1(11Z)/18:3(9Z,12Z,15Z)/0:0) => Cytidine monophosphate + Hydrogen Ion + PE-NMe2(18:1(11Z)/18:3(9Z,12Z,15Z))
DG(18:1(11Z)/18:3(9Z,12Z,15Z)/0:0) + CDP-Choline => Cytidine monophosphate + Hydrogen Ion + PC(18:1(11Z)/18:3(9Z,12Z,15Z))
CDP-ethanolamine + DG(18:1(11Z)/20:0/0:0) => Cytidine monophosphate + PE(18:1(11Z)/20:0)
CDP-N-methylethanolamine + DG(18:1(11Z)/20:0/0:0) => Cytidine monophosphate + Hydrogen Ion + PE-NMe(18:1(11Z)/20:0)
CDP-N-dimethylethanolamine + DG(18:1(11Z)/20:0/0:0) => Cytidine monophosphate + Hydrogen Ion + PE-NMe2(18:1(11Z)/20:0)
DG(18:1(11Z)/20:0/0:0) + CDP-Choline => Cytidine monophosphate + Hydrogen Ion + PC(18:1(11Z)/20:0)
CDP-ethanolamine + DG(18:1(11Z)/20:1(11Z)/0:0) => Cytidine monophosphate + PE(18:1(11Z)/20:1(11Z))
CDP-N-methylethanolamine + DG(18:1(11Z)/20:1(11Z)/0:0) => Cytidine monophosphate + Hydrogen Ion + PE-NMe(18:1(11Z)/20:1(11Z))
CDP-N-dimethylethanolamine + DG(18:1(11Z)/20:1(11Z)/0:0) => Cytidine monophosphate + Hydrogen Ion + PE-NMe2(18:1(11Z)/20:1(11Z))
DG(18:1(11Z)/20:1(11Z)/0:0) + CDP-Choline => Cytidine monophosphate + Hydrogen Ion + PC(18:1(11Z)/20:1(11Z))
CDP-ethanolamine + DG(18:1(11Z)/20:1(13Z)/0:0) => Cytidine monophosphate + PE(18:1(11Z)/20:1(13Z))
CDP-N-methylethanolamine + DG(18:1(11Z)/20:1(13Z)/0:0) => Cytidine monophosphate + Hydrogen Ion + PE-NMe(18:1(11Z)/20:1(13Z))
CDP-N-dimethylethanolamine + DG(18:1(11Z)/20:1(13Z)/0:0) => Cytidine monophosphate + Hydrogen Ion + PE-NMe2(18:1(11Z)/20:1(13Z))
DG(18:1(11Z)/20:1(13Z)/0:0) + CDP-Choline => Cytidine monophosphate + Hydrogen Ion + PC(18:1(11Z)/20:1(13Z))
CDP-ethanolamine + DG(18:1(11Z)/22:0/0:0) => Cytidine monophosphate + PE(18:1(11Z)/22:0)
CDP-N-methylethanolamine + DG(18:1(11Z)/22:0/0:0) => Cytidine monophosphate + Hydrogen Ion + PE-NMe(18:1(11Z)/22:0)